ModelinRefCondition_3mop_c (bgoli/cbmpy-dev): Pyruvate metabolism
Organism: an organism or community that the file does not name
5 reactions.
The model file names no subsystems; reactions are grouped by the subsystem or pathway that their identifiers have in BiGG, VMH, KEGG or MetaCyc, so a group may be only a fragment of its pathway.

reaction | equation | compartment | EC | gene rule | PMID
D-Lactaldehyde_NAD+ oxidoreductase (glutathione-formylating) | NAD+ + Reduced glutathione + D-Lactaldehyde <-> H+ + NADH + (R)-S-Lactoylglutathione | cytosol | - | - | -
D-lactate dehydrogenase | NAD+ + D-Lactate <-> H+ + NADH + Pyruvate | cytosol | 1.1.1.28 | - | -
acetate kinase | ATP + Acetate <-> ADP + Acetyl phosphate | cytosol | 2.7.2.1, 2.7.2.15 | - | -
phosphotransacetylase | Acetyl-CoA + Phosphate <-> CoA + Acetyl phosphate | cytosol | 2.3.1.8 | - | -
acetyl-CoA synthetase | ATP + CoA + Acetate -> Diphosphate + Acetyl-CoA + AMP | cytosol | 6.2.1.1 | - | -